reduced_model_S10 (LewisLabUCSD/iCHO3K): PROTEIN ASSEMBLY
Organism: an organism or community that the file does not name
6 reactions and 19 genes.

1. Apo-Ai Protein Assembly (HMR_5166)
   17 l-argininium(1+) + 16 l-aspartate(1-) + 801 atp c10h12n5o13p3 + 5 l-asparagine + 1068 h2o + 19 l-glutamine + 30 l-glutamate(1-) + 23 l-alanine + 10 l-proline + 4 l-methionine + 6 l-histidine + 16 l-serine + 11 glycine + 12 l-threonine + 41 l-leucine + 22 l-lysinium(1+) + 8 l-phenylalanine + 5 l-tryptophan + 7 l-tyrosine + 15 l-valine -> 801 phosphate + 801 adp c10h12n5o10p2 + apoa1  (cytosol)
   Genes: Bmp1 or Apoa1

2. Acp Protein Assembly (r1097)
   3 l-alanine + 3 glycine + l-asparagine + 348 h2o + 13 l-aspartate(1-) + 9 l-glutamate(1-) + l-argininium(1+) + 5 l-proline + 348 atp c10h12n5o13p3 + 3 l-glutamine + 3 l-serine + l-threonine + l-cysteine + 5 l-methionine + 3 l-phenylalanine + 4 l-tyrosine + 8 l-isoleucine + 10 l-leucine + 7 l-lysinium(1+) + 6 l-valine + l-histidine -> 261 adp c10h12n5o10p2 + 261 phosphate + 87 amp c10h12n5o7p + 87 diphosphate + mitoapo-acp  (mitochondrion)
   Genes: Ndufab1

3. T9 Protein Assembly (r1105)
   27 l-argininium(1+) + 45 l-aspartate(1-) + 2792 atp c10h12n5o13p3 + 34 l-asparagine + 2792 h2o + 17 l-glutamine + 42 l-glutamate(1-) + 61 l-alanine + 32 l-proline + 10 l-methionine + 19 l-histidine + 41 l-serine + 52 glycine + 30 l-threonine + 40 l-cysteine + 15 l-isoleucine + 65 l-leucine + 58 l-lysinium(1+) + 28 l-phenylalanine + 8 l-tryptophan + 26 l-tyrosine + 48 l-valine -> 698 amp c10h12n5o7p + 698 diphosphate + 2094 phosphate + 2094 adp c10h12n5o10p2 + apotransferin  (cytosol)
   Genes: Tfrc

4. Glycogenin Protein Assembly (r1402)
   12 l-argininium(1+) + 26 l-aspartate(1-) + 1400 atp c10h12n5o13p3 + 12 l-asparagine + 1400 h2o + 14 l-glutamine + 15 l-glutamate(1-) + 22 l-alanine + 15 l-proline + 8 l-methionine + 9 l-histidine + 31 l-serine + 18 glycine + 25 l-threonine + 6 l-cysteine + 12 l-isoleucine + 39 l-leucine + 18 l-lysinium(1+) + 20 l-phenylalanine + 7 l-tryptophan + 13 l-tyrosine + 28 l-valine -> 350 amp c10h12n5o7p + 350 diphosphate + 1050 phosphate + 1050 adp c10h12n5o10p2 + primed glycogenin (glycogenin-8[1,4-glc])  (cytosol)
   Genes: Gyg1

5. Lipid droplet formation (HMR_0031)
   0.0024 1-alkyl 2-acylglycerol 3-phosphocholine + 0.005 chsterol c + 0.19 Diacylglycerol + 0.0014 lysophosphatidylethanolamine + 0.0016 1-phosphatidyl-1d-myo-inositol(1-) + 0.0092 phosphatidylcholine + 0.0034 phosphatidylethanolamine + 0.0002 phosphatidylserine + 0.0004 sphingomyelin betaine + 0.34 cholesterol ester + 0.44 triacylglycerol-ld-pool + 0.0006 lysophosphatidylcholine + 0.005 r total 2 position + 0.0008 1-alkenyl 2-acylglycerol 3-phosphoethanolamine plasmalogen -> lipid-droplet  (cytosol)
   Genes: Plin3 or Fitm1 or Plin2 or Plin4 or Plin1 or Bscl2 or Cidea or Fitm2

6. Lipid droplet degradation (HMR_0032)
   lipid-droplet -> 0.0024 1-alkyl 2-acylglycerol 3-phosphocholine + 0.005 chsterol c + 0.19 Diacylglycerol + 0.0014 lysophosphatidylethanolamine + 0.0016 1-phosphatidyl-1d-myo-inositol(1-) + 0.0092 phosphatidylcholine + 0.0034 phosphatidylethanolamine + 0.0002 phosphatidylserine + 0.0004 sphingomyelin betaine + 0.34 cholesterol ester + 0.44 triacylglycerol-ld-pool + 0.0006 lysophosphatidylcholine + 0.005 r total 2 position + 0.0008 1-alkenyl 2-acylglycerol 3-phosphoethanolamine plasmalogen  (cytosol)
   Genes: Prkaca or Prkacb or Fabp4 or Ppp1ca or Ppp1cc or Ppp1cb

Genes: Bmp1, Apoa1, Plin3, Fitm1, Plin2, Plin4, Plin1, Bscl2, Cidea, Fitm2, Prkaca, Prkacb, Fabp4, Ppp1ca, Ppp1cc, Ppp1cb, Ndufab1, Tfrc, Gyg1